Carbon fixation pathways in prokaryotes in Escherichia coli (strain UM146)
Subsystem of Path2Models BMID000000142482, a genome-scale metabolic model of Escherichia coli (strain UM146). It holds 29 reactions and 85 genes.
The model assigns no subsystems; reactions are grouped by the KEGG pathway of their KEGG reaction, so a group may be only a fragment of its pathway. Arrows are two-way because the pipeline did not curate directions.

reaction | equation | compartment | EC | gene rule | PMID
MNXR4958_i: Succinate:CoA ligase (ADP-forming) | ADP + phosphate + succinyl-CoA(5-) <-> CoA + succinate(2-) + ATP | intracellular | 6.2.1.4, 6.2.1.5 | UM146_13980 or UM146_13985 or UM146_20430 or UM146_20435 | -
MNXR55430_i: Succinate:(acceptor) oxidoreductase | H(+) + succinate(2-) + FAD <-> H(+) + FADH2 + fumarate(2-) | intracellular | 1.3.5.1, 1.3.99.1 | UM146_14000 or UM146_14005 or UM146_14010 or UM146_14015 or UM146_21005 or UM146_21010 or UM146_21015 or UM146_21020 | -
MNXR2338_i: (S)-malate hydro-lyase (fumarate-forming) | H2O + fumarate(2-) <-> (S)-malate | intracellular | 4.2.1.2 | UM146_09095 or UM146_09100 or UM146_20845 or MetaCyc_GI9Z_1814_MONOMER | -
MNXR3464_i: (S)-malate:NAD+ oxidoreductase | H(+) + NADH(2-) + oxaloacetate <-> NAD(+) + (S)-malate | intracellular | 1.1.1.299, 1.1.1.37, 1.1.1.38 | UM146_00230 or MetaCyc_GI9Z_47_MONOMER | -
MNXR14596_i: succinyl-CoA:malate CoA-transferase | succinyl-CoA(5-) + (S)-malate <-> (S)-malyl-CoA + succinate(2-) | intracellular | 2.8.3.- | UM146_13980 or UM146_13985 or UM146_20430 or UM146_20435 | -
MNXR7109_i: (3S)-3-carboxy-3-hydroxypropanoyl-CoA glyoxylate-lyase (acetyl-CoA-forming) | acetyl-CoA(4-) + glyoxylate <-> (S)-malyl-CoA | intracellular | 4.1.3.24 | - | -
MNXR2899_i: (S)-3-Hydroxybutanoyl-CoA:NAD+ oxidoreductase | H(+) + NADH(2-) + acetoacetyl-CoA(4-) <-> (S)-3-hydroxybutanoyl-CoA(4-) + NAD(+) | intracellular | 1.1.1.157, 1.1.1.211, 1.1.1.35 | UM146_05110 or UM146_19485 | -
MNXR1863_i: (S)-3-Hydroxybutanoyl-CoA hydro-lyase | H2O + crotonoyl-CoA(4-) <-> (S)-3-hydroxybutanoyl-CoA(4-) | intracellular | 4.2.1.-, 4.2.1.116, 4.2.1.17, 4.2.1.55 | UM146_05110 or UM146_19485 or MetaCyc_GI9Z_4070_MONOMER | -
MNXR3644_i: 5-methyltetrahydrofolate:NAD+ oxidoreductase | H(+) + NADH(2-) + (6R)-5,10-methylenetetrahydrofolate <-> 5-methyltetrahydrofolate(2-) + NAD(+) | intracellular | 1.5.1.20 | UM146_19965 or MetaCyc_GI9Z_3984_MONOMER | -
MNXR30609_i: isocitrate hydro-lyase (cis-aconitate-forming) | H2O + cis-aconitate(3-) <-> isocitrate(3-) | intracellular | 4.2.1.3 | UM146_10390 or UM146_13795 or UM146_23395 | -
MNXR31729_i: Isocitrate:NADP+ oxidoreductase (decarboxylating) | CO(2) + 2-oxoglutarate + NADPH <-> NADP(+) + isocitrate(3-) | intracellular | 1.1.1.42 | UM146_11635 | -
MNXR8993_i: 3-hydroxypropionate:NADP+ oxidoreductase | H(+) + 3-oxopropanoate + NADPH <-> NADP(+) + 3-hydroxypropanoate | intracellular | 1.1.1.-, 1.1.1.298 | UM146_09295 or UM146_12570 | -
MNXR3642_i: 5,10-methylenetetrahydrofolate:NADP+ oxidoreductase | (6R)-5,10-methylenetetrahydrofolate + NADP(+) <-> (6R)-5,10-methenyltetrahydrofolate + NADPH | intracellular | 1.5.1.5 | UM146_14710 | -
MNXR3641_i: 5,10-Methenyltetrahydrofolate 5-hydrolase (decyclizing) | H2O + (6R)-5,10-methenyltetrahydrofolate <-> H(+) + 10-formyltetrahydrofolate(2-) | intracellular | 3.5.4.9, 6.3.4.3 | UM146_14710 or MetaCyc_GI9Z_2931_MONOMER | -
MNXR2319_i: Formate:tetrahydrofolate ligase (ADP-forming) | ATP + formate + (6S)-5,6,7,8-tetrahydrofolate <-> 10-formyltetrahydrofolate(2-) + ADP + phosphate | intracellular | 3.5.4.9, 6.3.4.3 | UM146_04225 or UM146_07910 or UM146_16630 | -
MNXR6148_i: formate:NADP+ oxidoreductase | formate + NADP(+) <-> CO(2) + NADPH | intracellular | 1.2.1.2, 1.2.1.43 | UM146_09655 or UM146_09660 or UM146_09665 or UM146_19690 or UM146_19695 or UM146_19700 or UM146_19705 or UM146_20615 or UM146_20620 | -
MNXR4381_i: phosphate:oxaloacetate carboxy-lyase (adding phosphate;phosphoenolpyruvate-forming) | H(+) + oxaloacetate + phosphate <-> CO(2) + H2O + phosphoenolpyruvate | intracellular | 4.1.1.31 | UM146_20035 or UM146_17070 | -
MNXR56605_i: pyruvate:ferredoxin 2-oxidoreductase (CoA-acetylating) | H(+) + CO(2) + reduced ferredoxin + acetyl-CoA(4-) <-> CoA + oxidized ferredoxin + pyruvate | intracellular | 1.2.7.-, 1.2.7.1 | UM146_00760 or UM146_13035 or UM146_13535 or UM146_20010 or UM146_20425 or UM146_22045 or UM146_23375 or UM146_23380 or UM146_23385 or UM146_10030 | -
MNXR3972_i: 2-oxoglutarate:ferredoxin oxidoreductase (decarboxylating) | 2 H(+) + CO(2) + 2 reduced ferredoxin + succinyl-CoA(5-) <-> CoA + 2 oxidized ferredoxin + 2-oxoglutarate | intracellular | 1.2.7.3 | UM146_13990 or UM146_13995 or UM146_20415 or UM146_20420 or UM146_20425 or UM146_23385 | -
MNXR4414_i: ATP:pyruvate,water phosphotransferase | H2O + pyruvate + ATP <-> 2 H(+) + AMP + phosphoenolpyruvate + phosphate | intracellular | 2.7.9.2 | UM146_08640 or UM146_07880 or UM146_08775 or MetaCyc_GI9Z_1720_MONOMER | -
MNXR443_i: citrate hydro-lyase (cis-aconitate-forming) | H2O + cis-aconitate(3-) <-> citrate | intracellular | 4.2.1.3, 4.2.1.4 | UM146_10390 or UM146_13795 or UM146_23395 or MetaCyc_GI9Z_2058_MONOMER or MetaCyc_GI9Z_4671_MONOMER | -
MNXR389_i: acetyl-CoA:oxaloacetate C-acetyltransferase [(pro-S)-carboxymethyl-forming, ADP-phosphorylating] | CoA + citrate + ATP <-> acetyl-CoA(4-) + oxaloacetate + ADP + phosphate | intracellular | 2.3.3.8, 4.1.3.6 | UM146_14020 or UM146_14425 or UM146_14430 or UM146_14435 | -
MNXR453_i: Acetate:CoA ligase (AMP-forming) | diphosphate(3-) + AMP + acetyl-CoA(4-) <-> CoA + acetate + ATP | intracellular | 6.2.1.1 | UM146_20540 or MetaCyc_GI9Z_4103_MONOMER | -
MNXR390_i: ATP:acetate phosphotransferase | acetyl phosphate(2-) + ADP <-> acetate + ATP | intracellular | 2.7.2.1, 2.7.2.15 | UM146_05330 or MetaCyc_GI9Z_1066_MONOMER | -
MNXR341_i: Acetyl-CoA:acetyl-CoA C-acetyltransferase | CoA + acetoacetyl-CoA(4-) <-> 2 acetyl-CoA(4-) | intracellular | 2.3.1.16, 2.3.1.9 | UM146_02205 or UM146_05680 | -
MNXR4502_i: acetyl-CoA:phosphate acetyltransferase | CoA + acetyl phosphate(2-) <-> acetyl-CoA(4-) + phosphate | intracellular | 2.3.1.8 | UM146_05325 or UM146_22030 or UM146_04385 or MetaCyc_GI9Z_872_MONOMER or MetaCyc_GI9Z_1065_MONOMER | -
MNXR358_i: Acetyl-CoA:carbon-dioxide ligase (ADP-forming) | H(+) + malonyl-CoA(5-) + ADP + phosphate <-> acetyl-CoA(4-) + ATP + bicarbonate | intracellular | 6.4.1.2 | UM146_00130 or UM146_00135 or UM146_05230 or UM146_23730 | -
MNXR3604_i: (R)-Methylmalonyl-CoA CoA-carbonylmutase | succinyl-CoA(5-) <-> (R)-methylmalonyl-CoA(5-) | intracellular | 5.4.99.2 | UM146_01945 | -
MNXR4458_i: 3-Hydroxypropionyl-CoA hydro-lyase | H2O + acryloyl-CoA(4-) <-> 3-hydroxypropanoyl-CoA(4-) | intracellular | 4.2.1.116, 4.2.1.17 | UM146_05110 or UM146_19485 | -

Genes: UM146_20540, MetaCyc_GI9Z_4103_MONOMER, UM146_13980, UM146_13985, UM146_20430, UM146_20435, UM146_09095, UM146_09100, UM146_20845, MetaCyc_GI9Z_1814_MONOMER, UM146_10390, UM146_13795, UM146_23395, MetaCyc_GI9Z_2058_MONOMER, MetaCyc_GI9Z_4671_MONOMER, UM146_00230, MetaCyc_GI9Z_47_MONOMER, UM146_05110, UM146_19485, MetaCyc_GI9Z_4070_MONOMER, UM146_02205, UM146_05680, UM146_09295, UM146_12570, UM146_01945, UM146_05325, UM146_22030, UM146_04385, MetaCyc_GI9Z_872_MONOMER, MetaCyc_GI9Z_1065_MONOMER, UM146_05330, MetaCyc_GI9Z_1066_MONOMER, UM146_11635, UM146_20035, UM146_17070, UM146_08640, UM146_07880, UM146_08775, MetaCyc_GI9Z_1720_MONOMER, UM146_00130, UM146_00135, UM146_05230, UM146_23730, UM146_14000, UM146_14005, UM146_14010, UM146_14015, UM146_21005, UM146_21010, UM146_21015, UM146_21020, UM146_19965, MetaCyc_GI9Z_3984_MONOMER, UM146_14710, MetaCyc_GI9Z_2931_MONOMER, UM146_04225, UM146_07910, UM146_16630, UM146_00760, UM146_13035, UM146_13535, UM146_20010, UM146_20425, UM146_22045, UM146_23375, UM146_23380, UM146_23385, UM146_10030, UM146_14020, UM146_14425, UM146_14430, UM146_14435, UM146_13990, UM146_13995, UM146_20415, UM146_20420, UM146_09655, UM146_09660, UM146_09665, UM146_19690, UM146_19695, UM146_19700, UM146_19705, UM146_20615, UM146_20620